One subsystem of Model Exported from COBRA Toolbox (hongzhonglu/yeast_GEM_multi_omics_analysis), a genome-scale metabolic model of Saccharomyces cerevisiae S288C: 4 reactions and 3 genes.

reaction | equation | compartment | EC | gene rule | PMID
itaconate-CoA ligase (ADP-forming) | ATP + coenzyme A + itaconate ⇌ ADP + itaconyl-CoA + phosphate | cytoplasm | - | LSC2 and LSC1 | -
spontaneous cis-aconitate(3-) to trans-aconitate | cis-aconitate ⇌ trans-aconitate | cytoplasm | - | - | -
spontaneous cis-aconitate(3-) to trans-aconitate | cis-aconitate ⇌ trans-aconitate | cytoplasm | - | - | -
4-hydroxy-4-methyl-2-oxoglutarate pyruvate-lyase (pyruvate-forming) | 4-hydroxy-4-methyl-2-oxoglutarate ⇌ 2 pyruvate | cytoplasm | - | YER010C | -

Subsystem: C5-branched dibasic acid metabolism